One subsystem of AGORA2 Pseudomonas monteilii QM, a genome-scale metabolic model of Pseudomonas monteilii QM, version 2.01: 27 reactions and 29 genes.
Reactions are grouped by the subsystem they have in other AGORA2 strains.

- ATP + 2-deoxy-D-ribose → 2-deoxy-D-ribose 5-phosphate(2-) + ADP + proton in the cytoplasm. Deoxyribokinase (EC 2.7.1.15), encoded by g.24403.CDS.941.
- Sedoheptulose 1,7-bisphosphate ⇌ Dihydroxyacetone phosphate + D-Erythrose 4-phosphate in the cytoplasm. Sedoheptulose 1,7-bisphosphate D-glyceraldehyde-3-phosphate-lyase (EC 4.1.2.13), encoded by g.24403.CDS.1530.
- Glyceraldehyde 3-phosphate + Sedoheptulose 7-phosphate ⇌ D-Erythrose 4-phosphate + D-Fructose 6-phosphate in the cytoplasm. Transaldolase (EC 2.2.1.2), encoded by 1123524.3.peg.4185.
- D-Erythrose 4-phosphate + D-xylulose 5-phosphate(2-) ⇌ D-Fructose 6-phosphate + Glyceraldehyde 3-phosphate in the cytoplasm. Transketolase (EC 2.2.1.1), encoded by 1123524.3.peg.1385 or 1123524.3.peg.3065 or 1123524.3.peg.3066.
- alpha-D-Ribose 5-phosphate + D-xylulose 5-phosphate(2-) ⇌ Glyceraldehyde 3-phosphate + Sedoheptulose 7-phosphate in the cytoplasm. Transketolase (EC 2.2.1.1), encoded by 1123524.3.peg.1385 or 1123524.3.peg.3065 or 1123524.3.peg.3066.
- beta-D-glucose 6-phosphate + Nicotinamide adenine dinucleotide phosphate ⇌ 6-phospho-D-glucono-1,5-lactone + proton + Nicotinamide adenine dinucleotide phosphate - reduced in the cytoplasm. beta-D-Glucose-6-phosphateNADP+ 1-oxoreductase (EC 1.1.1.49), encoded by 1123524.3.peg.1810 or 1123524.3.peg.2195 or 1123524.3.peg.434.
- D-Glucose 6-phosphate + Nicotinamide adenine dinucleotide phosphate ⇌ 6-phospho-D-glucono-1,5-lactone + proton + Nicotinamide adenine dinucleotide phosphate - reduced in the cytoplasm. Glucose 6-Phosphate Dehydrogenase (EC 1.1.1.363, 1.1.1.49), encoded by 1123524.3.peg.1810 or 1123524.3.peg.2195 or 1123524.3.peg.434.
- 6-phospho-D-glucono-1,5-lactone + Water → 6-Phospho-D-gluconate + proton in the cytoplasm. 6-Phosphogluconolactonase (EC 3.1.1.31), encoded by 1123524.3.peg.2194.
- 6-Phospho-D-gluconate → 2-Dehydro-3-deoxy-D-gluconate 6-phosphate + Water in the cytoplasm. 6-phosphogluconate dehydratase (EC 4.2.1.12), encoded by 1123524.3.peg.2206.
- 2-Dehydro-3-deoxy-D-gluconate 6-phosphate → Glyceraldehyde 3-phosphate + Pyruvate in the cytoplasm. 2-dehydro-3-deoxy-phosphogluconate aldolase (EC 4.1.2.14), no gene assigned.
- 6-Phospho-D-gluconate + Nicotinamide adenine dinucleotide phosphate → Carbon dioxide + Nicotinamide adenine dinucleotide phosphate - reduced + D-ribulose 5-phosphate(2-) in the cytoplasm. Phosphogluconate Dehydrogenase (EC 1.1.1.351, 1.1.1.44), encoded by 1123524.3.peg.435.
- D-ribulose 5-phosphate(2-) ⇌ D-xylulose 5-phosphate(2-) in the cytoplasm. Ribulose 5-Phosphate 3-Epimerase (EC 5.1.3.1), encoded by g.24403.CDS.5196 or g.24403.CDS.4276 or g.24403.CDS.3058.
- hydrogenphosphate + D-xylulose 5-phosphate(2-) → Acetyl phosphate + Glyceraldehyde 3-phosphate + Water in the cytoplasm. D-Xylulose 5-phosphate D-glyceraldehyde-3-phosphate-lyase (EC 4.1.2.22), encoded by g.24403.CDS.3032.
- alpha-D-Ribose 5-phosphate ⇌ D-ribulose 5-phosphate(2-) in the cytoplasm. Ribose-5-Phosphate Isomerase (EC 5.3.1.6), encoded by 1123524.3.peg.1575.
- 6-Phospho-D-gluconate + Nicotinamide adenine dinucleotide → Carbon dioxide + Nicotinamide adenine dinucleotide - reduced + D-ribulose 5-phosphate(2-) in the cytoplasm. phosphogluconate dehydrogenase, NAD-dependent, encoded by g.24403.CDS.610.
- D-glucose [periplasm] + Water [periplasm] + Ubiquinone-8 [cytoplasm] → D-gluconate [periplasm] + proton [periplasm] + Ubiquinol-8 [cytoplasm]. Glucose dehydrogenase (ubiquinone-8 as acceptor), periplasmatic, no gene assigned.
- beta D-glucose + Nicotinamide adenine dinucleotide ⇌ Gluconolactone + proton + Nicotinamide adenine dinucleotide - reduced in the cytoplasm. beta-D-Glucose:NAD+ 1-oxoreductase (EC 1.1.1.47), encoded by 1123524.3.peg.3536.
- Gluconolactone + Water ⇌ D-gluconate + proton in the cytoplasm. D-Glucono-1,5-lactone lactonohydrolase (EC 3.1.1.17), encoded by 1123524.3.peg.1002 or 1123524.3.peg.378.
- Flavin adenine dinucleotide oxidized + D-gluconate → 2-Dehydro-D-gluconate + Flavin adenine dinucleotide reduced in the cytoplasm. gluconate 2-dehydrogenase (acceptor) (EC 1.1.99.3), encoded by g.24403.CDS.3199 or g.24403.CDS.3755 or g.24403.CDS.3162.
- ATP + D-gluconate → 6-Phospho-D-gluconate + ADP + proton in the cytoplasm. gluconokinase (EC 2.7.1.12), encoded by g.24403.CDS.3426 or g.24403.CDS.3426.
- beta D-glucose + Nicotinamide adenine dinucleotide phosphate ⇌ Gluconolactone + proton + Nicotinamide adenine dinucleotide phosphate - reduced in the cytoplasm. beta-D-Glucose:NADP+ 1-oxoreductase (EC 1.1.1.47), encoded by 1123524.3.peg.3536.
- beta D-glucose + Menaquinone 8 → Gluconolactone + Menaquinol 8 in the cytoplasm. beta-D-Glucose:quinone 1-oxoreductase (menaquinone), irreversible, encoded by 1123524.3.peg.2882.
- beta D-glucose + Ubiquinone-8 → Gluconolactone + Ubiquinol-8 in the cytoplasm. beta-D-Glucose:quinone 1-oxoreductase (ubiquinone), irreversible, encoded by 1123524.3.peg.2882.
- alpha-D-Ribose 1-phosphate ⇌ alpha-D-Ribose 5-phosphate in the cytoplasm. Phosphopentomutase (EC 5.4.2.-, 5.4.2.2, 5.4.2.7), encoded by g.24403.CDS.4456.
- ATP + alpha-D-Ribose 5-phosphate ⇌ AMP + proton + 5-Phospho-alpha-D-ribose 1-diphosphate in the cytoplasm. Phosphoribosylpyrophosphate Synthetase (EC 2.7.6.1), encoded by g.24403.CDS.2789 or g.24403.CDS.3124.
- ATP + D-ribose → ADP + proton + alpha-D-Ribose 5-phosphate in the cytoplasm. Ribokinase (EC 2.7.1.15), encoded by g.24403.CDS.941.
- ATP + L-Ribulose → ADP + proton + L-Ribulose 5-phosphate in the cytoplasm. L-ribulokinase (L-ribulose) (EC 2.7.1.16), no gene assigned.

Genes: g.24403.CDS.3199, g.24403.CDS.3755, g.24403.CDS.3162, g.24403.CDS.941, 1123524.3.peg.2206, g.24403.CDS.1530, 1123524.3.peg.1002, 1123524.3.peg.378, 1123524.3.peg.1810, 1123524.3.peg.2195, 1123524.3.peg.434, 1123524.3.peg.435, g.24403.CDS.610, g.24403.CDS.3426, 1123524.3.peg.3536, 1123524.3.peg.2882, 1123524.3.peg.2194, g.24403.CDS.4456, g.24403.CDS.2789, g.24403.CDS.3124, g.24403.CDS.5196, g.24403.CDS.4276, g.24403.CDS.3058, 1123524.3.peg.1575, 1123524.3.peg.4185, 1123524.3.peg.1385, 1123524.3.peg.3065, 1123524.3.peg.3066, g.24403.CDS.3032

Subsystem: Pentose phosphate pathway